L-phenylalanine biosynthesis III (cytosolic, plants) in an organism or community that the file does not name
Subsystem of bsubtilis (hollowjellyfish0405/GEM-Analysis-gapseq-AlphaGEM-Zebrafish), a genome-scale metabolic model of an organism or community that the file does not name. It holds 6 reactions and 6 genes.

1. L-arogenate hydro-lyase (decarboxylating; L-phenylalanine-forming), EC 4.2.1.51
   H+ + Pretyrosine -> H2O + CO2 + L-Phenylalanine  (cytosol)
   Genes: sp_P21203_P21203

2. L-Phenylalanine:2-oxoglutarate aminotransferase, EC 2.6.1.57
   2-Oxoglutarate + L-Phenylalanine <-> L-Glutamate + Phenylpyruvate  (cytosol)
   Genes: sp_O31665_O31665 or sp_P16524_P16524 or sp_P39643_P39643 or sp_P53001_P53001 or sp_Q795M6_Q795M6

3. L-Tyrosine:2-oxoglutarate aminotransferase, EC 2.6.1.57
   2-Oxoglutarate + L-Tyrosine <-> L-Glutamate + p-hydroxyphenylpyruvate  (cytosol)
   Genes: sp_O31665_O31665 or sp_P16524_P16524 or sp_P39643_P39643 or sp_P53001_P53001 or sp_Q795M6_Q795M6

4. 2-keto-4-methylthiobutyrate transamination, EC 2.6.1.57
   L-Glutamate + 4-methylthio 2-oxobutyrate <-> 2-Oxoglutarate + L-Methionine  (cytosol)
   Genes: sp_O31665_O31665 or sp_P39643_P39643

5. L-arogenate:2-oxoglutarate aminotransferase, EC 2.6.1.57
   Oxaloacetate + Pretyrosine <-> L-Aspartate + Prephenate  (cytosol)
   Genes: sp_O31665_O31665 or sp_P16524_P16524 or sp_P39643_P39643 or sp_P53001_P53001 or sp_Q795M6_Q795M6

6. prephenate hydro-lyase (decarboxylating; phenylpyruvate-forming), EC 4.2.1.51
   H+ + Prephenate -> H2O + CO2 + Phenylpyruvate  (cytosol)
   Genes: sp_P21203_P21203

Genes: sp_P21203_P21203, sp_O31665_O31665, sp_P16524_P16524, sp_P39643_P39643, sp_P53001_P53001, sp_Q795M6_Q795M6